Squalene and cholesterol synthesis in Streptococcus agalactiae MRI Z1 215
Subsystem of AGORA2 Streptococcus agalactiae MRI Z1 215, a genome-scale metabolic model of Streptococcus agalactiae MRI Z1 215, version 2.01. It holds 7 reactions and 14 genes.

1. (2E,6E)-farnesyl-diphosphate diphosphate-lyase(alpha-farnesene-forming)
   Farnesyl diphosphate ⇌ alpha-Farnesene + Diphosphate  (cytosol)
   Genes: WP_001269902.1 or SAG0163_RS115085

2. Hydroxymethylglutaryl CoA reductase (ir), EC 1.1.1.88
   2 proton + Hydroxymethylglutaryl-CoA + 2 Nicotinamide adenine dinucleotide - reduced → Coenzyme A + (R)-mevalonate + 2 Nicotinamide adenine dinucleotide  (cytosol)
   Genes: SAG0163_RS114775
   MetaNetX MNXR14942

3. Mevalonate Kinase (ATP) Cytosol
   ATP + (R)-mevalonate → (R)-5-phosphonatomevalonate(3-) + ADP + proton  (cytosol)
   Genes: (WP_000659719.1 or SAG0163_RS114820) or (WP_000164267.1 or SAG0163_RS117420)
   MetaNetX MNXR3507

4. Phosphomevalonate Kinase, Cytosol
   (R)-5-phosphonatomevalonate(3-) + ATP → (R)-5-Diphosphomevalonate + ADP  (cytosol)
   Genes: SAG0163_RS114810 or WP_000241517.1
   MetaNetX MNXR69766

5. Diphosphomevalonate Decarboxylase, Cytosol
   (R)-5-Diphosphomevalonate + ATP → ADP + Carbon dioxide + Isopentenyl diphosphate + hydrogenphosphate  (cytosol)
   Genes: SAG0163_RS114815 or WP_017649438.1
   MetaNetX MNXR68753

6. Isopentenyl-Diphosphate D-Isomerase, EC 5.3.3.2
   Isopentenyl diphosphate ⇌ Dimethylallyl diphosphate  (cytosol)
   Genes: SAG0163_RS114805
   Rhea 23287; KEGG R01123; MetaNetX MNXR100796

7. Hydroxymethylglutaryl CoA synthase, EC 2.3.3.10
   Coenzyme A + proton + Hydroxymethylglutaryl-CoA ⇌ Acetoacetyl-CoA + Acetyl-CoA + Water  (cytosol)
   Genes: SAG0163_RS114770 or WP_001244949.1
   MetaNetX MNXR100660